Swainston2016 - Reconstruction of human metabolic network (Recon 2.2) (WalhoutLab/eFPA): Fatty acid oxidation (part 2 of 6)
Organism: an organism or community that the file does not name
809 reactions and 87 genes.

150. transport of hexanoyl carnitine into the extra cellular fluid (C6CRNe)
   O-hexanoylcarnitine [cytoplasm] -> O-hexanoylcarnitine [extracellular space]
   Note: NOTES: elevated in MCAD

151. production of ocetenoylcarnitine (C81CPT1)
   trans-oct-2-enoyl-CoA + (R)-carnitine <-> octenoyl carnitine + coenzyme A(4-) + 4 H+  (cytoplasm)
   Genes: HGNC:18540 or HGNC:2328 or HGNC:2329

152. transport of octenoyl carnitine into the extra cellular space (C81CRNe)
   octenoyl carnitine [cytoplasm] -> octenoyl carnitine [extracellular space]
   Note: NOTES: VLCAD biomarker C14:1/C8:1 in serum

153. production of suberylcarnitine (C8DCc)
   (R)-carnitine + suberylcoa <-> suberyl carnitine + coenzyme A(4-)  (cytoplasm)
   Genes: HGNC:18540 or HGNC:2328 or HGNC:2329

154. transport of suberyl carnitine into the extra cellular space (C8DCe)
   suberyl carnitine [cytoplasm] -> suberyl carnitine [extracellular space]
   Note: NOTES: elevated urinary levels in dicarboxylic aciduria

155. transport of suberyl carnitine into cytosol (SUBERCACT)
   suberyl carnitine [peroxisome] <-> suberyl carnitine [cytoplasm]
   Genes: HGNC:1421
   Note: NOTES: acyl carnitines transported by CACT.

156. activation of docosanoic acid for transport (DOCOSACT)
   ATP(4-) + coenzyme A(4-) + behenate -> AMP(2-) + behenoyl-CoA(4-) + diphosphate(3-)  (cytoplasm)
   Genes: HGNC:24174 or HGNC:29567
   Note: NOTES: cytosolic long chain acyl coA synthatases, also found in E.R.

157. malonylcoa-->malonylcarnitine (FAOXC3DC)
   (R)-carnitine + malonyl-CoA(5-) <-> malonyl carnitine + coenzyme A(4-)  (cytoplasm)
   Genes: HGNC:18540 or HGNC:2328 or HGNC:2329
   Note: NOTES: due to deficiency of malonyl coA decarboxylase enzyme,malonyl coA cannot be converted back

158. transport of malonyl carnitine into extra cellular space (C3DCe)
   malonyl carnitine [cytoplasm] -> malonyl carnitine [extracellular space]
   Note: NOTES: elevated in malonyl coa carboxylase deficiency

159. succ-->C4DCc (FAOXC4C4DCc)
   (R)-carnitine + succinyl-CoA(5-) <-> succinyl carnitine + coenzyme A(4-)  (cytoplasm)
   Genes: HGNC:18540 or HGNC:2328 or HGNC:2329

160. transport of succinyl carnitine into cytosol (C4DCCACT)
   succinyl carnitine [peroxisome] <-> succinyl carnitine [cytoplasm]
   Genes: HGNC:1421
   Note: NOTES: acyl carnitines transported by CACT.

161. transport of succinyl carnitine into the extra cellular space (C4DCe)
   succinyl carnitine [cytoplasm] -> succinyl carnitine [extracellular space]
   Note: NOTES: biomarker in methyl malonyl coA mutase deficiency

162. production of glutaryl carnitine (FAOXC5C5DCc)
   (R)-carnitine + glutaryl-CoA(5-) + H+ <-> glutaryl carnitine + coenzyme A(4-)  (cytoplasm)
   Genes: HGNC:18540 or HGNC:2328 or HGNC:2329
   Note: NOTES: 1.2.4.2 is the E.C no.due to the absence of glutaryl coA dehydrogenase, glutaryl coA accumulates and combines with free carnitine forming glutaryl carnitine.C5DC then excreated in urine.

163. transport of glutaryl carnitine into the extra cellular fluid (C5DCe)
   glutaryl carnitine [cytoplasm] -> glutaryl carnitine [extracellular space]
   Note: NOTES: elevated in GA-1

164. (3-hydroxyisovalerylcoa-->3-hydroxyisovalerylcarnitine)c (FAOXC5OHc)
   3-hydroxyisovaleryl-CoA + (R)-carnitine <-> 3-hydroxy-isovaleryl carnitine + coenzyme A(4-) + 4 H+  (cytoplasm)
   Genes: HGNC:18540 or HGNC:2328 or HGNC:2329
   Note: NOTES: deficiency of 3-methylcrotonylcoa carboxylase.clinica chimica acta 240 (1995) 35-51

165. transport of 3-hydroxy-isovaleryl carnitine into extra cellular space (HIVCRNe)
   3-hydroxy-isovaleryl carnitine [cytoplasm] -> 3-hydroxy-isovaleryl carnitine [extracellular space]
   Note: NOTES: elevated in beta keto thiolase deficiency, multiple carboxylase deficiency, MHBD, 3-MCC, HMGcoa lyase deficiency and methyl-glutaconyl hydratase deficiency.

166. transport of 11-octadecenoyl carnitine into the mitochondrial matrix (OCD11COACPT1)
   (R)-carnitine + (11E)-octadecenoyl-CoA(4-) <-> coenzyme A(4-) + 11Z-Octadecenylcarnitine  (cytoplasm)

167. transport of Octadecenoyl-CoA into mitochondrial matrix (OCTDECCPT1)
   (R)-carnitine + oleoyl-CoA(4-) <-> coenzyme A(4-) + octadecenoyl carnitine (hypothetical, position of double bond unknown)  (cytoplasm)
   Genes: HGNC:18540 or HGNC:2328 or HGNC:2329

168. activation of sebacic acidd (SEBACACT)
   ATP(4-) + coenzyme A(4-) + sebacic acid -> AMP(2-) + diphosphate(3-) + sebacoylcoa  (cytoplasm)
   Note: NOTES: dicarboxylic coa synthetase, origin and gene not known

169. activation of suberic acid for formation of suberyl carnitine (SUBERICACT)
   ATP(4-) + coenzyme A(4-) + suberic acid -> AMP(2-) + diphosphate(3-) + suberylcoa  (cytoplasm)
   Note: NOTES: dicarboxylic coa synthetase, origin and gene not known

170. activation of succinate (SUCCACT)
   ATP(4-) + coenzyme A(4-) + succinate(2-) -> AMP(2-) + diphosphate(3-) + succinyl-CoA(5-)  (cytoplasm)
   Note: NOTES: dicarboxylic coa synthetase, origin and gene not known

171. absorption or uptake of 13-docosenoic acid into cells (DOCO13EFATP)
   ATP(4-) [cytoplasm] + coenzyme A(4-) [cytoplasm] + erucic acid [extracellular space] -> AMP(2-) [cytoplasm] + 13-docosenoylcoa [cytoplasm] + H+ [cytoplasm] + diphosphate(3-) [cytoplasm]
   Genes: HGNC:10995 or HGNC:10996 or HGNC:10997 or HGNC:10998 or HGNC:11000
   Note: NOTES: fatty acid transport proteins mediate the uptake of long and very long chain fatty acids. These transport proteins are widely distributed and thought to possess fatty acid activating properties. May requires other proteins also.

172. uptake of vaccenic acid by cells (OCT11EFATP)
   ATP(4-) [cytoplasm] + coenzyme A(4-) [cytoplasm] + trans-vaccenate [extracellular space] -> AMP(2-) [cytoplasm] + diphosphate(3-) [cytoplasm] + (11E)-octadecenoyl-CoA(4-) [cytoplasm]
   Genes: HGNC:10995 or HGNC:10996 or HGNC:10997 or HGNC:10998 or HGNC:11000
   Note: NOTES: fatty acid transport proteins mediate the uptake of long and very long chain fatty acids. These transport proteins are widely distributed and thought to possess fatty acid activating properties. May requires other proteins also.

173. carnitine O-palmitoyltransferase (VACCCPT1), EC 2.3.1.21
   (R)-carnitine + (11E)-octadecenoyl-CoA(4-) -> coenzyme A(4-) + (R)-oleoylcarnitine  (cytoplasm)
   Genes: HGNC:18540 or HGNC:2328 or HGNC:2329

174. transport into the mitochondria (carnitine) (VACCCRNt)
   (R)-oleoylcarnitine [cytoplasm] -> (R)-oleoylcarnitine [mitochondrion]
   Genes: HGNC:1421

175. carnitine transferase (VACCCPT2)
   coenzyme A(4-) + (R)-oleoylcarnitine -> (R)-carnitine + (11E)-octadecenoyl-CoA(4-)  (mitochondrion)
   Genes: HGNC:2330

176. carnitine/acylcarnitine translocase (C180CRNt)
   (R)-carnitine [mitochondrion] + stearoylcarnitine [cytoplasm] -> (R)-carnitine [cytoplasm] + stearoylcarnitine [mitochondrion]
   Genes: HGNC:1421

177. carnitine C22:6 transferase (C226CPT1), EC 2.3.1.21
   docosahexaenoyl-CoA(4-) + (R)-carnitine -> cervonyl carnitine + coenzyme A(4-)  (cytoplasm)
   Genes: HGNC:18540 or HGNC:2328 or HGNC:2329

178. C226 transport into the mitochondria (C226CRNt)
   cervonyl carnitine [cytoplasm] -> cervonyl carnitine [mitochondrion]

179. C226 transport into the mitochondria (C226CPT2)
   cervonyl carnitine + coenzyme A(4-) -> docosahexaenoyl-CoA(4-) + (R)-carnitine  (mitochondrion)
   Genes: HGNC:2330

180. Beta oxidation of long chain fatty acid (FAOXC226205m), EC 4.2.1.74
   docosahexaenoyl-CoA(4-) + coenzyme A(4-) + FAD + H2O + NAD(1-) + NADPH(4-) -> acetyl-CoA(4-) + FADH2(2-) + NADH(2-) + NADP(3-) + (5Z,8Z,11Z,14Z,17Z)-icosapentaenoyl-CoA(4-)  (mitochondrion)
   Genes: (HGNC:14601 and HGNC:21497 and HGNC:2753 and HGNC:4801 and HGNC:4803) or (HGNC:14601 and HGNC:2753 and HGNC:30211 and HGNC:4801 and HGNC:4803) or (HGNC:14601 and HGNC:2753 and HGNC:4801 and HGNC:4803 and HGNC:88) or (HGNC:14601 and HGNC:2753 and HGNC:4801 and HGNC:4803 and HGNC:92) or (HGNC:21497 and HGNC:2703 and HGNC:2753 and HGNC:4801 and HGNC:4803) or (HGNC:2703 and HGNC:2753 and HGNC:30211 and HGNC:4801 and HGNC:4803) or (HGNC:2703 and HGNC:2753 and HGNC:4801 and HGNC:4803 and HGNC:88) or (HGNC:2703 and HGNC:2753 and HGNC:4801 and HGNC:4803 and HGNC:92)
   Note: NOTES: _1 round of beta-oxidation, loses degree of desat, so no fad peroxisomal (very long chain FA) c22:6,n-3 -> c20:5, n-3 4 step FAO lumped also includes EC 1.1.1.35, 1.1.1.211, 1.3.3.6, 4.2.1.17, 4.2.1.74 NJ

181. RE1531 (RE1531M), EC 2.3.1.16
   3-oxolinoleoyl-CoA + coenzyme A(4-) <-> cis,cis-palmito-7,10-dienoyl-CoA + acetyl-CoA(4-)  (mitochondrion)
   Genes: HGNC:4801 or HGNC:4803 or HGNC:83

182. RE1517 (RE1517M), EC 1.3.99.13
   cis,cis-palmito-7,10-dienoyl-CoA + FAD <-> trans,cis,cis-2,7,10-hexadecatrienoyl-CoA + FADH2(2-)  (mitochondrion)
   Genes: HGNC:88

183. RE1522 (RE1522M), EC 4.2.1.17
   trans,cis,cis-2,7,10-hexadecatrienoyl-CoA + H2O <-> (3S)-3-hydroxy-cis,cis-palmito-7,10-dienoyl-CoA  (mitochondrion)
   Genes: HGNC:3151 or HGNC:3247 or HGNC:4801 or HGNC:4803

184. RE1525 (RE1525M), EC 1.1.1.35
   (3S)-3-hydroxy-cis,cis-palmito-7,10-dienoyl-CoA + NAD(1-) <-> 3-oxo-cis,cis-7,10-hexadecadienoyl-CoA + H+ + NADH(2-)  (mitochondrion)
   Genes: HGNC:4799 or HGNC:4800 or (HGNC:4801 and HGNC:4803)

185. RE1532 (RE1532M), EC 2.3.1.16
   3-oxo-cis,cis-7,10-hexadecadienoyl-CoA + coenzyme A(4-) <-> cis,cis-myristo-5,8-dienoyl-CoA + acetyl-CoA(4-)  (mitochondrion)
   Genes: HGNC:4801 or HGNC:4803 or HGNC:83

186. RE1518 (RE1518M), EC 1.3.99.13
   cis,cis-myristo-5,8-dienoyl-CoA + FAD <-> trans-2-cis,cis-5,8-tetradecatrienoyl-CoA + FADH2(2-)  (mitochondrion)
   Genes: HGNC:88

187. RE1521 (RE1521M), EC 4.2.1.17
   trans-2-cis,cis-5,8-tetradecatrienoyl-CoA + H2O <-> 3(S)-hydroxy-5Z,8Z-tetradecadienoyl-CoA  (mitochondrion)
   Genes: HGNC:3151 or HGNC:3247 or HGNC:4801 or HGNC:4803

188. RE1526 (RE1526M), EC 1.1.1.35
   3(S)-hydroxy-5Z,8Z-tetradecadienoyl-CoA + NAD(1-) <-> 3-oxo-cis,cis-5,8-tetradecadienoyl-CoA + H+ + NADH(2-)  (mitochondrion)
   Genes: HGNC:4799 or HGNC:4800 or (HGNC:4801 and HGNC:4803)

189. RE1533 (RE1533M), EC 2.3.1.16
   3-oxo-cis,cis-5,8-tetradecadienoyl-CoA + coenzyme A(4-) + 4 H+ <-> (3Z,6Z)-dodecadienoyl-CoA + acetyl-CoA(4-)  (mitochondrion)
   Genes: HGNC:4801 or HGNC:4803 or HGNC:83

190. RE1573 (RE1573M), EC 5.3.3.8
   (3Z,6Z)-dodecadienoyl-CoA <-> (2-trans,6-cis)-dodeca-2,6-dienoyl-CoA  (mitochondrion)
   Genes: HGNC:14601 or HGNC:2703

191. RE1520 (RE1520M), EC 4.2.1.17
   H2O + (2-trans,6-cis)-dodeca-2,6-dienoyl-CoA <-> (3S)-3-hydroxydodec-cis-6-enoyl-CoA + 4 H+  (mitochondrion)
   Genes: HGNC:3151 or HGNC:3247 or HGNC:4801 or HGNC:4803

192. RE1527 (RE1527M), EC 1.1.1.35
   (3S)-3-hydroxydodec-cis-6-enoyl-CoA + NAD(1-) <-> 3-oxolaur-6-cis-enoyl-CoA + H+ + NADH(2-)  (mitochondrion)
   Genes: HGNC:4799 or HGNC:4800 or (HGNC:4801 and HGNC:4803)

193. RE1534 (RE1534M), EC 2.3.1.16
   3-oxolaur-6-cis-enoyl-CoA + coenzyme A(4-) + 4 H+ <-> acetyl-CoA(4-) + cis-dec-4-enoyl-CoA  (mitochondrion)
   Genes: HGNC:4801 or HGNC:4803 or HGNC:83

194. RE2916 (RE2916M), EC 2.3.1.16
   3-oxopalmitoleoyl-CoA + coenzyme A(4-) <-> cis-myrist-7-enoyl-CoA + acetyl-CoA(4-)  (mitochondrion)
   Genes: HGNC:4801 or HGNC:4803 or HGNC:83

195. RE2914 (RE2914M), EC 1.3.99.3
   cis-myrist-7-enoyl-CoA + FAD <-> trans,cis-myristo-2,7-dienoyl-CoA + FADH2(2-)  (mitochondrion)
   Genes: HGNC:89 or HGNC:88 or HGNC:92 or HGNC:21497

196. RE2920 (RE2920M), EC 4.2.1.17
   trans,cis-myristo-2,7-dienoyl-CoA + H2O <-> cis-(3S)-hydroxytetradec-7-enoyl-CoA  (mitochondrion)
   Genes: HGNC:3151 or HGNC:3247 or HGNC:4801 or HGNC:4803

197. RE2909 (RE2909M), EC 1.1.1.35
   cis-(3S)-hydroxytetradec-7-enoyl-CoA + NAD(1-) <-> 3-oxomyrist-7-enoyl-CoA + H+ + NADH(2-)  (mitochondrion)
   Genes: HGNC:4799 or HGNC:4800 or (HGNC:4801 and HGNC:4803)

198. RE2917 (RE2917M), EC 2.3.1.16
   3-oxomyrist-7-enoyl-CoA + coenzyme A(4-) <-> cis-laur-5-enoyl-CoA + acetyl-CoA(4-)  (mitochondrion)
   Genes: HGNC:4801 or HGNC:4803 or HGNC:83

199. RE2915 (RE2915M), EC 1.3.99.3
   trans,cis-dodeca-2,5-dienoyl-CoA + FADH2(2-) <-> cis-laur-5-enoyl-CoA + FAD  (mitochondrion)
   Genes: HGNC:89 or HGNC:88 or HGNC:92

200. RE3006 (RE3006M), EC 2.3.1.16
   3-oxo-cis-8-tetradecenoyl-CoA + coenzyme A(4-) <-> cis-6-dodecenoyl-CoA + acetyl-CoA(4-)  (mitochondrion)
   Genes: HGNC:4801 or HGNC:4803 or HGNC:83

201. RE3624 (RE3624M), EC 1.3.3.6
   cis-6-dodecenoyl-CoA + 4 H+ + dioxygen -> hydrogen peroxide + (2-trans,6-cis)-dodeca-2,6-dienoyl-CoA  (mitochondrion)

202. fatty acid beta oxidation trans(C12:2-->C10:1)m (FAOXTC122TC101m)
   coenzyme A(4-) + H2O + NAD(1-) + (2-trans,6-cis)-dodeca-2,6-dienoyl-CoA -> acetyl-CoA(4-) + 5 H+ + NADH(2-) + trans4decenoylcoa  (mitochondrion)
   Genes: HGNC:3151 and HGNC:4799 and HGNC:83
   Note: NOTES: mitochondrial beta oxidation

203. RE3189 (RE3189M), EC 2.3.1.16
   3-oxo-4(R),8-dimethyl-nonanoyl-CoA + coenzyme A(4-) <-> 2(R),6-dimethyl-heptanoyl-CoA + acetyl-CoA(4-)  (mitochondrion)
   Genes: HGNC:4801 or HGNC:4803 or HGNC:83

204. RE3195 (RE3195M), EC 5.1.99.4
   2(S),6-dimethyl-heptanoyl-CoA <-> 2(R),6-dimethyl-heptanoyl-CoA  (mitochondrion)
   Genes: HGNC:451

205. RE3191 (RE3191M), EC 2.3.1.16
   3-oxo-4-methyl-pentanoyl-CoA + coenzyme A(4-) <-> acetyl-CoA(4-) + isobutyryl-CoA(4-)  (mitochondrion)
   Genes: HGNC:4801 or HGNC:4803 or HGNC:83

206. RE3383 (RE3383M), EC 2.3.1.16
   3-oxo-10(R)-hydroxy-octadeca-6E,8E,12Z-trienoate + coenzyme A(4-) <-> 8(R)-hydroxy-hexadeca-4E,6E,10Z-trienoate + acetyl-CoA(4-)  (mitochondrion)
   Genes: HGNC:4801 or HGNC:4803 or HGNC:83

207. RE3385 (RE3385M), EC 1.3.3.6
   8(R)-hydroxy-hexadeca-4E,6E,10Z-trienoate + dioxygen -> 8(R)-hydroxy-hexadeca-2E,4E,6E,10Z-tetraenoate + hydrogen peroxide  (mitochondrion)

208. RE3391 (RE3391M), EC 1.3.1.34
   8(R)-hydroxy-hexadeca-2E,4E,6E,10Z-tetraenoate + H+ + NADPH(4-) <-> 8(R)-hydroxy-hexadeca-2E,6E,10Z-trienoate + NADP(3-)  (mitochondrion)
   Genes: HGNC:2753

209. RE3386 (RE3386M), EC 4.2.1.17
   8(R)-hydroxy-hexadeca-2E,6E,10Z-trienoate + H2O <-> 3(S),8(R)-dihydroxy-6E,10Z-hexadecadienoate  (mitochondrion)
   Genes: HGNC:3151 or HGNC:3247 or HGNC:4801 or HGNC:4803

210. RE3387 (RE3387M), EC 1.1.1.35
   3(S),8(R)-dihydroxy-6E,10Z-hexadecadienoate + NAD(1-) <-> 3-oxo-8(R)-hydroxy-hexadeca-6E,10Z-dienoate + H+ + NADH(2-)  (mitochondrion)
   Genes: HGNC:3247 or HGNC:4799 or HGNC:4800 or HGNC:5213

211. RE3384 (RE3384M), EC 2.3.1.16
   3-oxo-8(R)-hydroxy-hexadeca-6E,10Z-dienoate + coenzyme A(4-) <-> 6(R)-hydroxy-tetradeca-4E,8Z-dienoate + acetyl-CoA(4-)  (mitochondrion)
   Genes: HGNC:4801 or HGNC:4803 or HGNC:83

212. RE3389 (RE3389M), EC 1.3.3.6
   6(R)-hydroxy-tetradeca-4E,8Z-dienoate + dioxygen -> 6(R)-hydroxy-tetradeca-2E,4E,8Z-trienoate + hydrogen peroxide  (mitochondrion)

213. RE3392 (RE3392M), EC 1.3.1.34
   6(R)-hydroxy-tetradeca-2E,4E,8Z-trienoate + H+ + NADPH(4-) <-> 6(R)-hydroxy-tetradeca-2E,8Z-dienoate + NADP(3-)  (mitochondrion)
   Genes: HGNC:2753

214. RE3390 (RE3390M), EC 4.2.1.17
   6(R)-hydroxy-tetradeca-2E,8Z-dienoate + H2O <-> 3(S),6(R)-dihydroxy-tetradec-8Z-enoate  (mitochondrion)
   Genes: HGNC:3151 or HGNC:3247 or HGNC:4801 or HGNC:4803

215. RE3393 (RE3393M), EC 1.1.1.35
   3(S),6(R)-dihydroxy-tetradec-8Z-enoate + NAD(1-) <-> 3-oxo-6(R)-hydroxy-tetradec-8-cis-enoate + H+ + NADH(2-)  (mitochondrion)
   Genes: HGNC:3247 or HGNC:4799 or HGNC:4800 or HGNC:5213

216. RE3388 (RE3388M), EC 2.3.1.16
   3-oxo-6(R)-hydroxy-tetradec-8-cis-enoate + coenzyme A(4-) <-> 4(R)-hydroxy-dodec-6Z-enoate + acetyl-CoA(4-)  (mitochondrion)
   Genes: HGNC:4801 or HGNC:4803 or HGNC:83

217. RE3394 (RE3394M), EC 2.3.1.16
   3-oxo-8(S)-hydroxy-hexadeca-6E,10Z-dienoate + coenzyme A(4-) <-> 6(S)-hydroxy-tetradeca-4E,8Z-dienoate + acetyl-CoA(4-)  (mitochondrion)
   Genes: HGNC:4801 or HGNC:4803 or HGNC:83

218. RE3395 (RE3395M), EC 1.3.3.6
   6(S)-hydroxy-tetradeca-4E,8Z-dienoate + dioxygen -> 6(S)-hydroxy-tetradeca-2E,4E,8Z-trienoate + hydrogen peroxide  (mitochondrion)

219. RE3404 (RE3404M), EC 1.3.1.34
   6(S)-hydroxy-tetradeca-2E,4E,8Z-trienoate + H+ + NADPH(4-) <-> 6(S)-hydroxy-tetradeca-2E,8Z-dienoate + NADP(3-)  (mitochondrion)
   Genes: HGNC:2753

220. RE3401 (RE3401M), EC 4.2.1.17
   6(S)-hydroxy-tetradeca-2E,8Z-dienoate + H2O <-> 3(S),6(S)-dihydroxy-tetradec-8Z-enoate  (mitochondrion)
   Genes: HGNC:3151 or HGNC:3247 or HGNC:4801 or HGNC:4803

221. RE3402 (RE3402M), EC 1.1.1.35
   3(S),6(S)-dihydroxy-tetradec-8Z-enoate + NAD(1-) <-> 3-oxo-6(S)-hydroxy-tetradec-8Z-enoate + H+ + NADH(2-)  (mitochondrion)
   Genes: HGNC:3247 or HGNC:4799 or HGNC:4800 or HGNC:5213

222. RE3400 (RE3400M), EC 2.3.1.16
   3-oxo-6(S)-hydroxy-tetradec-8Z-enoate + coenzyme A(4-) <-> 4(S)-hydroxy-dodec-6Z-enoate + acetyl-CoA(4-)  (mitochondrion)
   Genes: HGNC:4801 or HGNC:4803 or HGNC:83

223. RE3396 (RE3396M), EC 2.3.1.16
   3-oxo-10(S)-hydroxy-octadeca-6E,8E,12Z-trienoate + coenzyme A(4-) <-> 8(S)-hydroxy-hexadeca-4E,6E-10Z-trienoate + acetyl-CoA(4-)  (mitochondrion)
   Genes: HGNC:4801 or HGNC:4803 or HGNC:83

224. RE3397 (RE3397M), EC 1.3.3.6
   8(S)-hydroxy-hexadeca-4E,6E-10Z-trienoate + dioxygen -> 8(S)-hydroxy-hexadeca-2E,4E,6E,10Z-tetraenoate + hydrogen peroxide  (mitochondrion)

225. RE3403 (RE3403M), EC 1.3.1.34
   8(S)-hydroxy-hexadeca-2E,4E,6E,10Z-tetraenoate + H+ + NADPH(4-) <-> 8(S)-hydroxy-hexadeca-2E,6E,10Z-trienoate + NADP(3-)  (mitochondrion)
   Genes: HGNC:2753

226. RE3398 (RE3398M), EC 4.2.1.17
   8(S)-hydroxy-hexadeca-2E,6E,10Z-trienoate + H2O <-> 3(S),8(S)-dihydroxy-6E,10Z-hexadecadienoate  (mitochondrion)
   Genes: HGNC:3151 or HGNC:3247 or HGNC:4801 or HGNC:4803

227. RE3399 (RE3399M), EC 1.1.1.35
   3(S),8(S)-dihydroxy-6E,10Z-hexadecadienoate + NAD(1-) <-> 3-oxo-8(S)-hydroxy-hexadeca-6E,10Z-dienoate + H+ + NADH(2-)  (mitochondrion)
   Genes: HGNC:3247 or HGNC:4799 or HGNC:4800 or HGNC:5213

228. EC:1.1.1.35 (r1477), EC 2.3.1.86
   (S)-3-hydroxyoleyleoyl-CoA + NAD(1-) <-> 3-oxooleoyl-CoA + H+ + NADH(2-)  (mitochondrion)
   Genes: (HGNC:3247 and HGNC:4799 and HGNC:5213) or (HGNC:3247 and HGNC:4800 and HGNC:5213)

229. RE2908 (RE2908M), EC 1.1.1.35
   (S)-3-hydroxypalmitoleoyl-CoA + NAD(1-) <-> 3-oxopalmitoleoyl-CoA + H+ + NADH(2-)  (mitochondrion)
   Genes: HGNC:4799 or HGNC:4800 or (HGNC:4801 and HGNC:4803)

230. RE2910 (RE2910M), EC 1.1.1.35
   3(S)-3-hydroxydodecen-(5Z)-oyl-CoA + NAD(1-) <-> 3-oxolaur-cis-5-enoyl-CoA + H+ + NADH(2-)  (mitochondrion)
   Genes: HGNC:4799 or HGNC:4800 or (HGNC:4801 and HGNC:4803)

231. RE3005 (RE3005M), EC 1.1.1.35
   (3S)-3-hydroxy-cis-8-tetradecenoyl-CoA + NAD(1-) <-> 3-oxo-cis-8-tetradecenoyl-CoA + H+ + NADH(2-)  (mitochondrion)
   Genes: HGNC:3247 or HGNC:4799 or HGNC:4800 or HGNC:5213

232. RE3177 (RE3177M), EC 1.1.1.35
   3(S)-hydroxy-4(R),8-dimethyl-nonanoyl-CoA + NAD(1-) <-> 3-oxo-4(R),8-dimethyl-nonanoyl-CoA + H+ + NADH(2-)  (mitochondrion)
   Genes: HGNC:3247 or HGNC:4799 or HGNC:4800 or HGNC:4801 or HGNC:4803 or HGNC:5213

233. RE3178 (RE3178M), EC 1.1.1.35
   3(S)-hydroxy-2(S),6-dimethyl-heptanoyl-CoA + NAD(1-) <-> 3-oxo-(2S)-methylisocapryloyl-CoA + H+ + NADH(2-)  (mitochondrion)
   Genes: HGNC:3247 or HGNC:4799 or HGNC:4800 or HGNC:4801 or HGNC:4803 or HGNC:5213

234. RE3190 (RE3190M), EC 2.3.1.16
   3-oxo-(2S)-methylisocapryloyl-CoA + coenzyme A(4-) <-> 4-methyl-pentanoyl-CoA + propionyl-CoA(4-)  (mitochondrion)
   Genes: HGNC:4801 or HGNC:4803 or HGNC:83

235. RE3186 (RE3186M), EC 1.3.99.3
   4-methyl-pentanoyl-CoA + FAD <-> 4-methyl-trans-2-pentenoyl-CoA + FADH2(2-)  (mitochondrion)
   Genes: HGNC:88 or HGNC:89 or HGNC:91

236. RE3194 (RE3194M), EC 4.2.1.17
   4-methyl-trans-2-pentenoyl-CoA + H2O <-> 3(S)-hydroxy-4-methyl-pentanoyl-CoA  (mitochondrion)
   Genes: HGNC:3151 or HGNC:3247 or HGNC:4801 or HGNC:4803

237. RE3179 (RE3179M), EC 1.1.1.35
   3(S)-hydroxy-4-methyl-pentanoyl-CoA + NAD(1-) <-> 3-oxo-4-methyl-pentanoyl-CoA + H+ + NADH(2-)  (mitochondrion)
   Genes: HGNC:3247 or HGNC:4799 or HGNC:4800 or HGNC:4801 or HGNC:4803 or HGNC:5213

238. RE3250 (RE3250M), EC 1.1.1.35
   24(R),25(R)-varanoyl-CoA + NAD(1-) <-> 3alpha,7alpha,12alpha-trihydroxy-24-oxo-5beta-cholestan-26-oyl-CoA(4-) + H+ + NADH(2-)  (mitochondrion)
   Genes: HGNC:3247 or HGNC:4799 or HGNC:4800 or HGNC:5213

239. electron transfer flavoprotein (ETF)
   Oxidized flavoprotein + FADH2(2-) -> Reduced flavoprotein + FAD  (mitochondrion)
   Genes: HGNC:3481 and HGNC:3482
   Note: NOTES: TV (5/4/05) Voet p.571

240. Electron transfer flavoprotein-ubiquinone oxidoreductase (ETFQO), EC 1.5.5.1
   Reduced flavoprotein + coenzyme Q10 -> Oxidized flavoprotein + ubiquinol-10  (mitochondrion)
   Genes: HGNC:3483
   Note: NOTES: TV Ruzicka F, JBC, 1977

241. long-chain-acyl-CoA dehydrogenase EC:1.3.99.13 (r1472), EC 2.3.1.86
   FAD + 4 H+ + oleoyl-CoA(4-) <-> (9Z,11E)-octadecadienoyl-CoA + FADH2(2-)  (mitochondrion)
   Genes: HGNC:88

242. EC:4.2.1.17 (r1474), EC 2.3.1.86
   (9Z,11E)-octadecadienoyl-CoA + H2O <-> (S)-3-hydroxyoleyleoyl-CoA  (mitochondrion)
   Genes: HGNC:3151 and HGNC:3247 and HGNC:4801

243. RE1516 (RE1516M), EC 1.3.99.13
   FAD + linoleoyl-CoA <-> trans,cis,cis-2,9,12-octadecatrienoyl-CoA + FADH2(2-)  (mitochondrion)
   Genes: HGNC:88

244. RE1523 (RE1523M), EC 4.2.1.17
   trans,cis,cis-2,9,12-octadecatrienoyl-CoA + H2O <-> (3S)-3-hydroxylinoleoyl-CoA  (mitochondrion)
   Genes: HGNC:3151 or HGNC:3247 or HGNC:4801 or HGNC:4803

245. RE0512 (RE0512M), EC 1.1.1.35
   (3S)-3-hydroxylinoleoyl-CoA + NAD(1-) -> 3-oxolinoleoyl-CoA + H+ + NADH(2-)  (mitochondrion)
   Genes: HGNC:3247 or HGNC:4799 or HGNC:4800 or HGNC:4801 or HGNC:4803 or HGNC:5213

246. RE2913 (RE2913M), EC 1.3.99.3
   palmitoleoyl-CoA(4-) + FAD <-> trans,cis-hexadeca-2,9-dienoyl-CoA + FADH2(2-)  (mitochondrion)
   Genes: HGNC:89 or HGNC:88 or HGNC:92 or HGNC:21497

247. RE2919 (RE2919M), EC 4.2.1.17
   trans,cis-hexadeca-2,9-dienoyl-CoA + H2O <-> (S)-3-hydroxypalmitoleoyl-CoA  (mitochondrion)
   Genes: HGNC:3151 or HGNC:3247 or HGNC:4801 or HGNC:4803

248. RE3184 (RE3184M), EC 1.3.99.3
   4(R),8-dimethyl-nonanoyl-CoA + FAD <-> 4(R),8-dimethyl-trans-2-nonenoyl-CoA + FADH2(2-)  (mitochondrion)
   Genes: HGNC:88 or HGNC:89 or HGNC:91

249. RE3192 (RE3192M), EC 4.2.1.17
   4(R),8-dimethyl-trans-2-nonenoyl-CoA + H2O <-> 3(S)-hydroxy-4(R),8-dimethyl-nonanoyl-CoA  (mitochondrion)
   Genes: HGNC:3151 or HGNC:3247 or HGNC:4801 or HGNC:4803

250. RE3185 (RE3185M), EC 1.3.99.3
   2(S),6-dimethyl-heptanoyl-CoA + FAD <-> 2,6-dimethyl-trans-2-heptenoyl-CoA + FADH2(2-)  (mitochondrion)
   Genes: HGNC:88 or HGNC:89 or HGNC:91

251. RE3193 (RE3193M), EC 4.2.1.17
   2,6-dimethyl-trans-2-heptenoyl-CoA + H2O <-> 3(S)-hydroxy-2(S),6-dimethyl-heptanoyl-CoA  (mitochondrion)
   Genes: HGNC:3151 or HGNC:3247 or HGNC:4801 or HGNC:4803

252. RE3001 (RE3001M), EC 1.3.1.34
   trans-2-cis,cis-4,8-tetradecatrienoyl-CoA + H+ + NADPH(4-) <-> trans-3-cis-8-tetradecadienoyl-CoA + NADP(3-)  (mitochondrion)
   Genes: HGNC:2753

253. RE3003 (RE3003M), EC 5.3.3.8
   trans-2-cis-8-tetradecadienoyl-CoA <-> trans-3-cis-8-tetradecadienoyl-CoA  (mitochondrion)
   Genes: HGNC:14601 or HGNC:2703 or HGNC:3247

254. fatty acid beta oxidation trans(C10:1-->C10:2)m (FAOXTC101TC102m)
   FAD + trans4decenoylcoa -> cis2trans4decadienoylcoa + FADH2(2-)  (mitochondrion)
   Genes: HGNC:89
   Note: NOTES: first cycle of mitochondrial beta oxidation.

255. fatty acid beta oxidation trans(C10:2-->C10:1)m (FAOXTC102C101m)
   cis2trans4decadienoylcoa + H+ + NADPH(4-) -> trans-dec-3-enoyl-CoA(4-) + NADP(3-)  (mitochondrion)
   Genes: HGNC:2753
   Note: NOTES: 2,4-dienoyl coA reductase

256. isomerization(C10:1)m (FAOXC101m)
   trans-dec-3-enoyl-CoA(4-) -> trans-dec-2-enoyl-CoA(4-)  (mitochondrion)
   Genes: HGNC:2703
   Note: NOTES: delta3-cis->delta 2-trans isomerase

257. (S)-Hydroxydecanoyl-CoA hydro-lyase Fatty acid elongation in mitochondria / Fatty acid metabolism EC:4.2.1.17 (r0728)
   (S)-3-hydroxydecanoyl-CoA(4-) <-> trans-dec-2-enoyl-CoA(4-) + H2O  (mitochondrion)
   Genes: HGNC:3151 and HGNC:3247 and HGNC:4801

258. trans-Dec-2-enoyl-CoA reductase Fatty acid elongation in mitochondria EC:1.3.1.38 (r0735)
   trans-dec-2-enoyl-CoA(4-) + H+ + NADPH(4-) -> decanoyl-CoA(4-) + NADP(3-)  (mitochondrion)
   Genes: HGNC:19691

259. EC:1.3.3.6 (r1451)
   decanoyl-CoA(4-) + coenzyme Q10 -> trans-dec-2-enoyl-CoA(4-) + ubiquinol-10  (mitochondrion)
   Genes: HGNC:119 or HGNC:121

260. fatty acid beta oxidation(C10:1-->C8)m (FAOXC101C8m)
   coenzyme A(4-) + trans-dec-2-enoyl-CoA(4-) + H2O + NAD(1-) -> acetyl-CoA(4-) + H+ + NADH(2-) + octanoyl-CoA(4-)  (mitochondrion)
   Genes: HGNC:3151 and HGNC:4799 and HGNC:83

261. EC:1.3.3.6 (r1448)
   4 H+ + octanoyl-CoA(4-) + coenzyme Q10 -> trans-oct-2-enoyl-CoA + ubiquinol-10  (mitochondrion)
   Genes: HGNC:119 or HGNC:121

262. trans-Oct-2-enoyl-CoA reductase Fatty acid elongation in mitochondria EC:1.3.1.38 (r0633)
   trans-oct-2-enoyl-CoA + NADPH(4-) -> 3 H+ + NADP(3-) + octanoyl-CoA(4-)  (mitochondrion)
   Genes: HGNC:19691

263. (S)-Hydroxyoctanoyl-CoA hydro-lyase Fatty acid elongation in mitochondria / Fatty acid metabolism EC:4.2.1.17 (r0731)
   trans-oct-2-enoyl-CoA + H2O -> (S)-3-hydroxyoctanoyl-CoA  (mitochondrion)
   Genes: HGNC:3151 and HGNC:3247 and HGNC:4801

264. (S)-Hydroxyoctanoyl-CoA:NAD+ oxidoreductase Fatty acid elongation in mitochondria / Fatty acid metabolism EC:1.1.1.211 (r0730)
   (S)-3-hydroxyoctanoyl-CoA + NAD(1-) -> 3-oxooctanoyl-CoA + H+ + NADH(2-)  (mitochondrion)
   Genes: HGNC:4799 or (HGNC:4801 and HGNC:4803)

265. Hexanoyl-CoA:acetyl-CoA C-acyltransferase Fatty acid elongation in mitochondria / Fatty acid metabolism EC:2.3.1.16 (r0732)
   3-oxooctanoyl-CoA + coenzyme A(4-) -> acetyl-CoA(4-) + 4 H+ + hexanoyl-CoA(4-)  (mitochondrion)
   Genes: (HGNC:4803 and HGNC:82) or (HGNC:4803 and HGNC:83)

266. EC:1.3.3.6 (r1450)
   4 H+ + hexanoyl-CoA(4-) + coenzyme Q10 -> trans-hex-2-enoyl-CoA + ubiquinol-10  (mitochondrion)
   Genes: HGNC:119 or HGNC:121

267. (S)-Hydroxyhexanoyl-CoA hydro-lyase Fatty acid elongation in mitochondria / Fatty acid metabolism EC:4.2.1.17 (r0734)
   H2O + trans-hex-2-enoyl-CoA -> (S)-3-hydroxyhexanoyl-CoA  (mitochondrion)
   Genes: HGNC:3151 and HGNC:3247 and HGNC:4801

268. (S)-Hydroxyhexanoyl-CoA:NAD+ oxidoreductase Fatty acid elongation in mitochondria / Fatty acid metabolism EC:1.1.1.211 EC:1.1.1.35 (r0733)
   (S)-3-hydroxyhexanoyl-CoA + NAD(1-) -> 3-oxohexanoyl-CoA + H+ + NADH(2-)  (mitochondrion)
   Genes: HGNC:4799 or (HGNC:4801 and HGNC:4803)

269. Acetyl-CoA:acetyl-CoA C-acetyltransferase Fatty acid elongation in mitochondria / Fatty acid metabolism EC:2.3.1.16 (r0287)
   3-oxohexanoyl-CoA + coenzyme A(4-) -> acetyl-CoA(4-) + butyryl-CoA(4-) + 4 H+  (mitochondrion)
   Genes: HGNC:83 or (HGNC:4801 and HGNC:4803)

270. trans-Hex-2-enoyl-CoA reductase Fatty acid elongation in mitochondria EC:1.3.1.38 (r0791)
   trans-hex-2-enoyl-CoA + NADPH(4-) -> 3 H+ + hexanoyl-CoA(4-) + NADP(3-)  (mitochondrion)
   Genes: HGNC:18281 or HGNC:19691

271. hexanoyl(n-C6:0)-CoA transport (HEXCOAACBP)
   hexanoyl-CoA(4-) [mitochondrion] -> hexanoyl-CoA(4-) [cytoplasm]
   Genes: HGNC:2690
   Note: NOTES: acyl coA binding protein is localized in cytosol, nucelus, golgi, E.R., mitochondrial inter memebrane space. In mitochondria its released when the integrity of the organelle is compromised. It has wide role in lipid metabolism, also acts as a coA transporter between different cellular compartments. can transport accumulated acyl coAs from cutosol into mitochondria for beta oxidation or into cytosol for either transport into other compartemnts or for elliciting signalling cascades.

272. fatty acid beta oxidation(C6:1-->C4:0)m (FAOXC61C4m)
   coenzyme A(4-) + H2O + trans-hex-2-enoyl-CoA + NAD(1-) -> acetyl-CoA(4-) + butyryl-CoA(4-) + 5 H+ + NADH(2-)  (mitochondrion)
   Genes: HGNC:3151 and HGNC:4799 and HGNC:83

273. fatty acid beta oxidation(C10-->OHC10)m (FAOXC10C10OHm)
   decanoyl-CoA(4-) + FAD + H2O -> (S)-3-hydroxydecanoyl-CoA(4-) + FADH2(2-)  (mitochondrion)
   Evidence: PMID 1730577
   Note: NOTES: ? PMID: 1730577.

274. transport of (S)-3-Hydroxydecanoyl-CoA from mitochondria into the cytosol (HDCACBP)
   (S)-3-hydroxydecanoyl-CoA(4-) [mitochondrion] <-> (S)-3-hydroxydecanoyl-CoA(4-) [cytoplasm]
   Genes: HGNC:2690
   Note: NOTES: acyl coA binding protein is localized in cytosol, nucelus, golgi, E.R., mitochondrial inter memebrane space. In mitochondria its released when the integrity of the organelle is compromised. It has wide role in lipid metabolism, also acts as a coA transporter between different cellular compartments. can transport accumulated acyl coAs from cutosol into mitochondria for beta oxidation or into cytosol for either transport into other compartemnts or for elliciting signalling cascades.

275. RE3626 (RE3626M), EC 1.3.3.6
   cis-dec-4-enoyl-CoA + dioxygen -> (2-trans,4-cis)-deca-2,4-dienoyl-CoA + hydrogen peroxide  (mitochondrion)

276. reduction(C10:2-->C10:1)m (FAOXC102C101m)
   (2-trans,4-cis)-deca-2,4-dienoyl-CoA + NADPH(4-) -> trans-dec-3-enoyl-CoA(4-) + 3 H+ + NADP(3-)  (mitochondrion)
   Genes: HGNC:2753
   Note: NOTES: 2,4-dienoyl coA reductase catalyzes this reaction in mitochondria.

277. fatty acid beta oxidation(C10:1-->C10:2)m (FAOXC101C102m)
   cis-dec-4-enoyl-CoA + FAD -> (2-trans,4-cis)-deca-2,4-dienoyl-CoA + FADH2(2-)  (mitochondrion)
   Genes: HGNC:119 or HGNC:89
   Note: NOTES: acyl coA dehydrogenase enzyme catalyzes this reaction in  mitochondria.first step of beta oxidation

278. RE2999 (RE2999M), EC 5.3.3.8
   trans-2-cis,cis-5,8-tetradecatrienoyl-CoA <-> (3E,5Z,8Z)-tetradecatrienoyl-CoA  (mitochondrion)
   Genes: HGNC:14601 or HGNC:2703 or HGNC:3247

279. RE3000 (RE3000M)
   (3E,5Z,8Z)-tetradecatrienoyl-CoA <-> trans-2-cis,cis-4,8-tetradecatrienoyl-CoA  (mitochondrion)
   Genes: HGNC:3149

280. RE2998 (RE2998M), EC 1.3.3.6
   cis,cis-myristo-5,8-dienoyl-CoA + dioxygen -> trans-2-cis,cis-5,8-tetradecatrienoyl-CoA + hydrogen peroxide  (mitochondrion)
   Genes: HGNC:119

281. RE2992 (RE2992M), EC 5.3.3.8
   3Z,7Z,10Z-hexadecatrienoyl-CoA <-> trans,cis,cis-2,7,10-hexadecatrienoyl-CoA  (mitochondrion)
   Genes: HGNC:14601 or HGNC:2703 or HGNC:3247

282. Beta oxidation of fatty acid (FAOXC2051843m), EC 4.2.1.74
   coenzyme A(4-) + H2O + NAD(1-) + (5Z,8Z,11Z,14Z,17Z)-icosapentaenoyl-CoA(4-) -> acetyl-CoA(4-) + H+ + NADH(2-) + (6Z,9Z,12Z,15Z)-octadecatetraenoyl-CoA(4-)  (mitochondrion)
   Genes: HGNC:89 or HGNC:90
   Note: NOTES: _1 round beta ox, 1 degree loss of sat -> no fad oxidation peroxisomal (very long chain FA) c20:5,n-3 -> c18:4, n-3 - final '3' in abbreviation indicates omega3 FA 4 step FAO lumped for 2 rounds  also includes EC 1.1.1.35, 1.1.1.211, 1.3.3.6, 4.2.1.17, 4.2.1.74 NJ

283. fatty acid beta oxidation(C18:4-->C16:4)m (FAOXC184C164m)
   coenzyme A(4-) + FAD + H2O + NAD(1-) + (6Z,9Z,12Z,15Z)-octadecatetraenoyl-CoA(4-) -> 4,7,10,13-hexadecatetraenoylcoa + acetyl-CoA(4-) + FADH2(2-) + H+ + NADH(2-)  (mitochondrion)
   Genes: HGNC:4801 and HGNC:4803 and HGNC:92

284. fatty acid beta oxidation(C16:4-->C16:5)m (FAOXC164C165m)
   4,7,10,13-hexadecatetraenoylcoa + FAD -> FADH2(2-) + 2,4,7,10,13-hexadecapentenoylcoa  (mitochondrion)
   Genes: HGNC:92
   Note: NOTES: acyl coA dehydrogenase

285. fatty acid beta oxidation (C16:5-->C16:4)m (FAOXC165C164m)
   H+ + 2,4,7,10,13-hexadecapentenoylcoa + NADPH(4-) -> 3,7,10,13-hexadecatetraenoylcoa + NADP(3-)  (mitochondrion)
   Genes: HGNC:2753
   Note: NOTES: 2,4-dienoyl coA reductase

286. isomerization(C16:4)m (FAOXC164m)
   3,7,10,13-hexadecatetraenoylcoa -> 2,7,10,13-hexadecatetraenoylcoa  (mitochondrion)
   Genes: HGNC:2703
   Note: NOTES: cis-delta3->trans-delta2 isomerase

287. fatty acid beta oxidation(C16:4-->C14:3)m (FAOXC164C143m)
   2,7,10,13-hexadecatetraenoylcoa + coenzyme A(4-) + H2O + NAD(1-) -> 5,8,11-tetradecatrienoylcoa + acetyl-CoA(4-) + H+ + NADH(2-)  (mitochondrion)
   Genes: HGNC:4801 and HGNC:4803
   Note: NOTES: beta oxidation

288. fatty acid beta oxidation(C14:3-->C12:3)m (FAOXC143C123m)
   5,8,11-tetradecatrienoylcoa + coenzyme A(4-) + FAD + H2O + NAD(1-) -> 3,6,9-dodecatrienoylcoa + acetyl-CoA(4-) + FADH2(2-) + H+ + NADH(2-)  (mitochondrion)
   Genes: HGNC:4801 and HGNC:4803 and HGNC:92

289. isomerization(C12:3)m (FAOXC123m)
   3,6,9-dodecatrienoylcoa -> 2,6,9-dodecatrienoylcoa  (mitochondrion)
   Genes: HGNC:2703
   Note: NOTES: cis-delta3->trans-delta2 isomerase

290. fatty acid beta oxidation(C12:3-->C10:2)m (FAOXC123C102m)
   2,6,9-dodecatrienoylcoa + coenzyme A(4-) + H2O + NAD(1-) -> acetyl-CoA(4-) + 4,7-decadienoylcoa + H+ + NADH(2-)  (mitochondrion)
   Genes: HGNC:3151 and HGNC:4799 and HGNC:83

291. fatty acid beta oxidation(C10:2-->C10:3)m (FAOXC102C103m)
   4,7-decadienoylcoa + FAD -> 2,4,7-decatrienoylcoa + FADH2(2-)  (mitochondrion)
   Genes: HGNC:89

292. fatty acid beta oxidation(C10:3-->C10:2)m (FAOXC103C102m)
   2,4,7-decatrienoylcoa + H+ + NADPH(4-) -> 3,7-decadienoylcoa + NADP(3-)  (mitochondrion)
   Genes: HGNC:2753
   Note: NOTES: 2,4-dienoyl coA reductase